Metabolic pathways - Desulfitobacterium dichloroeliminans (part 1 of 6)
KEGG pathway ddl01100
Organism: Desulfitobacterium dichloroeliminans (Prokaryotes > Bacteria > Clostridia > Desulfitobacterium)
Projected from a reference pathway through KEGG orthologs, so not all of it need apply to this organism.
Class: Pathway map

## Fatty acid biosynthesis, elongation (module M00083, complete in this genome)
Step 1: Acetyl-[acyl-carrier protein] + Malonyl-[acyl-carrier protein] <=> Acetoacetyl-[acp]. Acetyl-[acyl-carrier protein] + Malonyl-[acyl-carrier protein] <=> Acetoacetyl-[acp] + CO2 + Acyl-carrier protein (R04355, EC 2.3.1.179). Catalysed by 3-oxoacyl-[acyl-carrier-protein] synthase II: Desdi_2675.
Step 2: Acetoacetyl-[acp] <=> (3R)-3-Hydroxybutanoyl-[acyl-carrier protein]. (3R)-3-Hydroxybutanoyl-[acyl-carrier protein] + NADP+ <=> Acetoacetyl-[acp] + NADPH + H+ (R04533, EC 1.1.1.100). Catalysed by 3-oxoacyl-[acyl-carrier protein] reductase: Desdi_2306, Desdi_2678, Desdi_2707, Desdi_3193, Desdi_3194.
Step 3: (3R)-3-Hydroxybutanoyl-[acyl-carrier protein] <=> But-2-enoyl-[acyl-carrier protein]. (3R)-3-Hydroxybutanoyl-[acyl-carrier protein] <=> But-2-enoyl-[acyl-carrier protein] + H2O (R04428, EC 4.2.1.59). Catalysed by 3-hydroxyacyl-[acyl-carrier-protein] dehydratase: Desdi_3416.
Step 4: But-2-enoyl-[acyl-carrier protein] <=> Butyryl-[acp]. Butyryl-[acp] + NAD+ <=> But-2-enoyl-[acyl-carrier protein] + NADH + H+ (R04429, EC 1.3.1.9). Catalysed by enoyl-[acyl-carrier protein] reductase II: Desdi_2680.
Step 5: Butyryl-[acp] + Malonyl-[acyl-carrier protein] <=> 3-Oxohexanoyl-[acp]. Butyryl-[acp] + Malonyl-[acyl-carrier protein] <=> 3-Oxohexanoyl-[acp] + CO2 + Acyl-carrier protein (R04952, EC 2.3.1.179). Catalysed by 3-oxoacyl-[acyl-carrier-protein] synthase II: Desdi_2675.
Step 6: 3-Oxohexanoyl-[acp] <=> (3R)-3-Hydroxyhexanoyl-[acyl-carrier protein]. (3R)-3-Hydroxyhexanoyl-[acyl-carrier protein] + NADP+ <=> 3-Oxohexanoyl-[acp] + NADPH + H+ (R04953, EC 1.1.1.100). Catalysed by 3-oxoacyl-[acyl-carrier protein] reductase: Desdi_2306, Desdi_2678, Desdi_2707, Desdi_3193, Desdi_3194.
Step 7: (3R)-3-Hydroxyhexanoyl-[acyl-carrier protein] <=> trans-Hex-2-enoyl-[acp]. (3R)-3-Hydroxyhexanoyl-[acyl-carrier protein] <=> trans-Hex-2-enoyl-[acp] + H2O (R04954, EC 4.2.1.59). Catalysed by 3-hydroxyacyl-[acyl-carrier-protein] dehydratase: Desdi_3416.
Step 8: trans-Hex-2-enoyl-[acp] <=> Hexanoyl-[acp]. Hexanoyl-[acp] + NAD+ <=> trans-Hex-2-enoyl-[acp] + NADH + H+ (R04955, EC 1.3.1.9). Catalysed by enoyl-[acyl-carrier protein] reductase II: Desdi_2680.
Step 9: Hexanoyl-[acp] + Malonyl-[acyl-carrier protein] <=> 3-Oxooctanoyl-[acp]. Hexanoyl-[acp] + Malonyl-[acyl-carrier protein] <=> 3-Oxooctanoyl-[acp] + CO2 + Acyl-carrier protein (R04957, EC 2.3.1.179). Catalysed by 3-oxoacyl-[acyl-carrier-protein] synthase II: Desdi_2675.
Step 10: 3-Oxooctanoyl-[acp] <=> (3R)-3-Hydroxyoctanoyl-[acyl-carrier protein]. (3R)-3-Hydroxyoctanoyl-[acyl-carrier protein] + NADP+ <=> 3-Oxooctanoyl-[acp] + NADPH + H+ (R04536, EC 1.1.1.100). Catalysed by 3-oxoacyl-[acyl-carrier protein] reductase: Desdi_2306, Desdi_2678, Desdi_2707, Desdi_3193, Desdi_3194.
Step 11: (3R)-3-Hydroxyoctanoyl-[acyl-carrier protein] <=> trans-Oct-2-enoyl-[acp]. (3R)-3-Hydroxyoctanoyl-[acyl-carrier protein] <=> trans-Oct-2-enoyl-[acp] + H2O (R04537, EC 4.2.1.59). Catalysed by 3-hydroxyacyl-[acyl-carrier-protein] dehydratase: Desdi_3416.
Step 12: trans-Oct-2-enoyl-[acp] <=> Octanoyl-[acp]. Octanoyl-[acp] + NAD+ <=> trans-Oct-2-enoyl-[acp] + NADH + H+ (R04958, EC 1.3.1.9). Catalysed by enoyl-[acyl-carrier protein] reductase II: Desdi_2680.
Step 13: Octanoyl-[acp] + Malonyl-[acyl-carrier protein] <=> 3-Oxodecanoyl-[acp]. Octanoyl-[acp] + Malonyl-[acyl-carrier protein] <=> 3-Oxodecanoyl-[acp] + CO2 + Acyl-carrier protein (R04960, EC 2.3.1.179). Catalysed by 3-oxoacyl-[acyl-carrier-protein] synthase II: Desdi_2675.
Step 14: 3-Oxodecanoyl-[acp] <=> (3R)-3-Hydroxydecanoyl-[acyl-carrier protein]. (3R)-3-Hydroxydecanoyl-[acyl-carrier protein] + NADP+ <=> 3-Oxodecanoyl-[acp] + NADPH (R04534, EC 1.1.1.100). Catalysed by 3-oxoacyl-[acyl-carrier protein] reductase: Desdi_2306, Desdi_2678, Desdi_2707, Desdi_3193, Desdi_3194.
Step 15: (3R)-3-Hydroxydecanoyl-[acyl-carrier protein] <=> trans-Dec-2-enoyl-[acp]. (3R)-3-Hydroxydecanoyl-[acyl-carrier protein] <=> trans-Dec-2-enoyl-[acp] + H2O (R04535, EC 4.2.1.59). Catalysed by 3-hydroxyacyl-[acyl-carrier-protein] dehydratase: Desdi_3416.
Step 16: trans-Dec-2-enoyl-[acp] <=> Decanoyl-[acp]. Decanoyl-[acp] + NAD+ <=> trans-Dec-2-enoyl-[acp] + NADH + H+ (R04961, EC 1.3.1.9). Catalysed by enoyl-[acyl-carrier protein] reductase II: Desdi_2680.
Step 17: Decanoyl-[acp] + Malonyl-[acyl-carrier protein] <=> 3-Oxododecanoyl-[acp]. Decanoyl-[acp] + Malonyl-[acyl-carrier protein] <=> 3-Oxododecanoyl-[acp] + CO2 + Acyl-carrier protein (R04963, EC 2.3.1.179). Catalysed by 3-oxoacyl-[acyl-carrier-protein] synthase II: Desdi_2675.
Step 18: 3-Oxododecanoyl-[acp] <=> (3R)-3-Hydroxydodecanoyl-[acyl-carrier protein]. (3R)-3-Hydroxydodecanoyl-[acyl-carrier protein] + NADP+ <=> 3-Oxododecanoyl-[acp] + NADPH + H+ (R04964, EC 1.1.1.100). Catalysed by 3-oxoacyl-[acyl-carrier protein] reductase: Desdi_2306, Desdi_2678, Desdi_2707, Desdi_3193, Desdi_3194.
Step 19: (3R)-3-Hydroxydodecanoyl-[acyl-carrier protein] <=> trans-Dodec-2-enoyl-[acp]. (3R)-3-Hydroxydodecanoyl-[acyl-carrier protein] <=> trans-Dodec-2-enoyl-[acp] + H2O (R04965, EC 4.2.1.59). Catalysed by 3-hydroxyacyl-[acyl-carrier-protein] dehydratase: Desdi_3416.
Step 20: trans-Dodec-2-enoyl-[acp] <=> Dodecanoyl-[acyl-carrier protein]. Dodecanoyl-[acyl-carrier protein] + NAD+ <=> trans-Dodec-2-enoyl-[acp] + NADH + H+ (R04724, EC 1.3.1.9). Catalysed by enoyl-[acyl-carrier protein] reductase II: Desdi_2680.
Step 21: Dodecanoyl-[acyl-carrier protein] + Malonyl-[acyl-carrier protein] <=> 3-Oxotetradecanoyl-[acp]. Dodecanoyl-[acyl-carrier protein] + Malonyl-[acyl-carrier protein] <=> 3-Oxotetradecanoyl-[acp] + CO2 + Acyl-carrier protein (R04726, EC 2.3.1.179). Catalysed by 3-oxoacyl-[acyl-carrier-protein] synthase II: Desdi_2675.
Step 22: 3-Oxotetradecanoyl-[acp] <=> (3R)-3-Hydroxytetradecanoyl-[acyl-carrier protein]. (3R)-3-Hydroxytetradecanoyl-[acyl-carrier protein] + NADP+ <=> 3-Oxotetradecanoyl-[acp] + NADPH + H+ (R04566, EC 1.1.1.100). Catalysed by 3-oxoacyl-[acyl-carrier protein] reductase: Desdi_2306, Desdi_2678, Desdi_2707, Desdi_3193, Desdi_3194.
Step 23: (3R)-3-Hydroxytetradecanoyl-[acyl-carrier protein] <=> trans-Tetradec-2-enoyl-[acp]. (3R)-3-Hydroxytetradecanoyl-[acyl-carrier protein] <=> trans-Tetradec-2-enoyl-[acp] + H2O (R04568, EC 4.2.1.59). Catalysed by 3-hydroxyacyl-[acyl-carrier-protein] dehydratase: Desdi_3416.
Step 24: trans-Tetradec-2-enoyl-[acp] <=> Tetradecanoyl-[acp]. Tetradecanoyl-[acp] + NAD+ <=> trans-Tetradec-2-enoyl-[acp] + NADH + H+ (R04966, EC 1.3.1.9). Catalysed by enoyl-[acyl-carrier protein] reductase II: Desdi_2680.
Step 25: Tetradecanoyl-[acp] + Malonyl-[acyl-carrier protein] <=> 3-Oxohexadecanoyl-[acp]. Tetradecanoyl-[acp] + Malonyl-[acyl-carrier protein] <=> 3-Oxohexadecanoyl-[acp] + CO2 + Acyl-carrier protein (R04968, EC 2.3.1.179). Catalysed by 3-oxoacyl-[acyl-carrier-protein] synthase II: Desdi_2675.
Step 26: 3-Oxohexadecanoyl-[acp] <=> (3R)-3-Hydroxypalmitoyl-[acyl-carrier protein]. (3R)-3-Hydroxypalmitoyl-[acyl-carrier protein] + NADP+ <=> 3-Oxohexadecanoyl-[acp] + NADPH + H+ (R04543, EC 1.1.1.100). Catalysed by 3-oxoacyl-[acyl-carrier protein] reductase: Desdi_2306, Desdi_2678, Desdi_2707, Desdi_3193, Desdi_3194.
Step 27: (3R)-3-Hydroxypalmitoyl-[acyl-carrier protein] <=> trans-Hexadec-2-enoyl-[acp]. (3R)-3-Hydroxypalmitoyl-[acyl-carrier protein] <=> trans-Hexadec-2-enoyl-[acp] + H2O (R04544, EC 4.2.1.59). Catalysed by 3-hydroxyacyl-[acyl-carrier-protein] dehydratase: Desdi_3416.
Step 28: trans-Hexadec-2-enoyl-[acp] <=> Hexadecanoyl-[acp]. Hexadecanoyl-[acp] + NAD+ <=> trans-Hexadec-2-enoyl-[acp] + NADH + H+ (R04969, EC 1.3.1.9). Catalysed by enoyl-[acyl-carrier protein] reductase II: Desdi_2680.

## Valine/isoleucine biosynthesis, pyruvate => valine / 2-oxobutanoate => isoleucine (module M00019, complete in this genome)
Step 1: Pyruvate <=> (S)-2-Acetolactate. (S)-2-Acetolactate + CO2 <=> 2 Pyruvate (R00226, EC 2.2.1.6). Catalysed by acetolactate synthase I/II/III large subunit: Desdi_0939, Desdi_1614, Desdi_2518; acetolactate synthase I/III small subunit: Desdi_1615, Desdi_2517.
Step 2: (S)-2-Acetolactate <=> 3-Hydroxy-3-methyl-2-oxobutanoic acid (R05071, EC 1.1.1.86). Catalysed by ketol-acid reductoisomerase: Desdi_1616.
Step 3: 3-Hydroxy-3-methyl-2-oxobutanoic acid => (R)-2,3-Dihydroxy-3-methylbutanoate. (R)-2,3-Dihydroxy-3-methylbutanoate + NADP+ <=> 3-Hydroxy-3-methyl-2-oxobutanoic acid + NADPH + H+ (R04440, EC 1.1.1.86). Catalysed by ketol-acid reductoisomerase: Desdi_1616.
* Alternative to steps 2-3: (S)-2-Acetolactate => (R)-2,3-Dihydroxy-3-methylbutanoate. (R)-2,3-Dihydroxy-3-methylbutanoate + NADP+ <=> (S)-2-Acetolactate + NADPH + H+ (R04439, EC 1.1.1.86). Catalysed by ketol-acid reductoisomerase: Desdi_1616.
Step 4: (R)-2,3-Dihydroxy-3-methylbutanoate <=> 3-Methyl-2-oxobutanoic acid. (R)-2,3-Dihydroxy-3-methylbutanoate <=> 3-Methyl-2-oxobutanoic acid + H2O (R04441, EC 4.2.1.9). Catalysed by dihydroxy-acid dehydratase: Desdi_0793, Desdi_1613.
Step 5: 3-Methyl-2-oxobutanoic acid <=> L-Valine. L-Valine + 2-Oxoglutarate <=> 3-Methyl-2-oxobutanoic acid + L-Glutamate (R01214, EC 2.6.1.42). Catalysed by branched-chain amino acid aminotransferase: Desdi_1612.
Step 6: New starting compound: 2-Oxobutanoate <=> (S)-2-Aceto-2-hydroxybutanoate. Pyruvate + 2-Oxobutanoate <=> (S)-2-Aceto-2-hydroxybutanoate + CO2 (R08648, EC 2.2.1.6). Catalysed by acetolactate synthase I/II/III large subunit: Desdi_0939, Desdi_1614, Desdi_2518; acetolactate synthase I/III small subunit: Desdi_1615, Desdi_2517.
Step 7: (S)-2-Aceto-2-hydroxybutanoate <=> (R)-3-Hydroxy-3-methyl-2-oxopentanoate (R05069, EC 1.1.1.86). Catalysed by ketol-acid reductoisomerase: Desdi_1616.
Step 8: (R)-3-Hydroxy-3-methyl-2-oxopentanoate => (R)-2,3-Dihydroxy-3-methylpentanoate. (R)-2,3-Dihydroxy-3-methylpentanoate + NADP+ <=> (R)-3-Hydroxy-3-methyl-2-oxopentanoate + NADPH + H+ (R05068, EC 1.1.1.86). Catalysed by ketol-acid reductoisomerase: Desdi_1616.
Step 9: (R)-2,3-Dihydroxy-3-methylpentanoate <=> (S)-3-Methyl-2-oxopentanoic acid. (R)-2,3-Dihydroxy-3-methylpentanoate <=> (S)-3-Methyl-2-oxopentanoic acid + H2O (R05070, EC 4.2.1.9). Catalysed by dihydroxy-acid dehydratase: Desdi_0793, Desdi_1613.
Step 10: (S)-3-Methyl-2-oxopentanoic acid <=> L-Isoleucine. L-Isoleucine + 2-Oxoglutarate <=> (S)-3-Methyl-2-oxopentanoic acid + L-Glutamate (R02199, EC 2.6.1.42). Catalysed by branched-chain amino acid aminotransferase: Desdi_1612.

## Histidine biosynthesis, PRPP => histidine (module M00026, complete in this genome)
Step 1: 5-Phospho-alpha-D-ribose 1-diphosphate <=> 1-(5-Phospho-D-ribosyl)-ATP. 1-(5-Phospho-D-ribosyl)-ATP + Diphosphate <=> ATP + 5-Phospho-alpha-D-ribose 1-diphosphate (R01071, EC 2.4.2.17). Catalysed by ATP phosphoribosyltransferase: Desdi_1234; ATP phosphoribosyltransferase regulatory subunit: Desdi_1233.
Step 2: 1-(5-Phospho-D-ribosyl)-ATP <=> Phosphoribosyl-AMP. 1-(5-Phospho-D-ribosyl)-ATP + H2O <=> Phosphoribosyl-AMP + Diphosphate (R04035, EC 3.6.1.31). Catalysed by phosphoribosyl-AMP cyclohydrolase / phosphoribosyl-ATP pyrophosphohydrolase: Desdi_1241.
Step 3: Phosphoribosyl-AMP <=> 5-(5-Phospho-D-ribosylaminoformimino)-1-(5-phosphoribosyl)-imidazole-4-carboxamide. Phosphoribosyl-AMP + H2O <=> 5-(5-Phospho-D-ribosylaminoformimino)-1-(5-phosphoribosyl)-imidazole-4-carboxamide (R04037, EC 3.5.4.19). Catalysed by phosphoribosyl-AMP cyclohydrolase / phosphoribosyl-ATP pyrophosphohydrolase: Desdi_1241.
Step 4: 5-(5-Phospho-D-ribosylaminoformimino)-1-(5-phosphoribosyl)-imidazole-4-carboxamide <=> N-(5'-Phospho-D-1'-ribulosylformimino)-5-amino-1-(5''-phospho-D-ribosyl)-4-imidazolecarboxamide (R04640, EC 5.3.1.16). Catalysed by phosphoribosylformimino-5-aminoimidazole carboxamide ribotide isomerase: Desdi_1239.
Step 5: N-(5'-Phospho-D-1'-ribulosylformimino)-5-amino-1-(5''-phospho-D-ribosyl)-4-imidazolecarboxamide <=> D-erythro-1-(Imidazol-4-yl)glycerol 3-phosphate. N-(5'-Phospho-D-1'-ribulosylformimino)-5-amino-1-(5''-phospho-D-ribosyl)-4-imidazolecarboxamide + L-Glutamine <=> D-erythro-1-(Imidazol-4-yl)glycerol 3-phosphate + 1-(5'-Phosphoribosyl)-5-amino-4-imidazolecarboxamide + L-Glutamate (R04558, EC 4.3.2.10). Catalysed by imidazole glycerol-phosphate synthase subunit HisF: Desdi_1240; imidazole glycerol-phosphate synthase subunit HisH: Desdi_1238.
Step 6: D-erythro-1-(Imidazol-4-yl)glycerol 3-phosphate <=> 3-(Imidazol-4-yl)-2-oxopropyl phosphate. D-erythro-1-(Imidazol-4-yl)glycerol 3-phosphate <=> 3-(Imidazol-4-yl)-2-oxopropyl phosphate + H2O (R03457, EC 4.2.1.19). Catalysed by imidazoleglycerol-phosphate dehydratase: Desdi_1237.
Step 7: 3-(Imidazol-4-yl)-2-oxopropyl phosphate <=> L-Histidinol phosphate. L-Histidinol phosphate + 2-Oxoglutarate <=> 3-(Imidazol-4-yl)-2-oxopropyl phosphate + L-Glutamate (R03243, EC 2.6.1.9). Catalysed by histidinol-phosphate aminotransferase: Desdi_1236.
Step 8: L-Histidinol phosphate <=> L-Histidinol. L-Histidinol phosphate + H2O <=> L-Histidinol + Orthophosphate (R03013, EC 3.1.3.15). Catalysed by histidinol-phosphatase (PHP family): Desdi_2826.
Step 9: L-Histidinol <=> L-Histidinal. L-Histidinol + NAD+ <=> L-Histidinal + NADH + H+ (R03012, EC 1.1.1.23). Catalysed by histidinol dehydrogenase: Desdi_1235.
Step 10: L-Histidinal <=> L-Histidine. L-Histidinal + H2O + NAD+ <=> L-Histidine + NADH + H+ (R01163, EC 1.1.1.23). Catalysed by histidinol dehydrogenase: Desdi_1235.

## Glycolysis (Embden-Meyerhof pathway), glucose => pyruvate (module M00001, complete in this genome)
Step 1: alpha-D-Glucose <=> alpha-D-Glucose 6-phosphate. ATP + alpha-D-Glucose <=> ADP + alpha-D-Glucose 6-phosphate (R01786, EC 2.7.1.2). Catalysed by glucokinase: Desdi_2207.
Step 2: alpha-D-Glucose 6-phosphate <=> D-Fructose 6-phosphate (R13199, EC 5.3.1.9). Catalysed by glucose-6-phosphate isomerase: Desdi_2208.
Step 3: D-Fructose 6-phosphate <=> D-Fructose 1,6-bisphosphate. ATP + D-Fructose 6-phosphate <=> ADP + D-Fructose 1,6-bisphosphate (R00756, EC 2.7.1.11). Catalysed by 6-phosphofructokinase 1: Desdi_2071; ATP-dependent phosphofructokinase / diphosphate-dependent phosphofructokinase: Desdi_1637.
Step 4: D-Fructose 1,6-bisphosphate <=> Glycerone phosphate + D-Glyceraldehyde 3-phosphate (R01068, EC 4.1.2.13). Catalysed by fructose-bisphosphate aldolase, class II: Desdi_3462; fructose-bisphosphate aldolase / 2-amino-3,7-dideoxy-D-threo-hept-6-ulosonate synthase: Desdi_3051.
Step 5: Glycerone phosphate <=> D-Glyceraldehyde 3-phosphate. D-Glyceraldehyde 3-phosphate <=> Glycerone phosphate (R01015, EC 5.3.1.1). Catalysed by triosephosphate isomerase (TIM): Desdi_3369.
Step 6: D-Glyceraldehyde 3-phosphate <=> 3-Phospho-D-glyceroyl phosphate. D-Glyceraldehyde 3-phosphate + Orthophosphate + NAD+ <=> 3-Phospho-D-glyceroyl phosphate + NADH + H+ (R01061, EC 1.2.1.12). Catalysed by glyceraldehyde 3-phosphate dehydrogenase (phosphorylating): Desdi_1885, Desdi_1905.
Step 7: 3-Phospho-D-glyceroyl phosphate <=> 3-Phospho-D-glycerate. ATP + 3-Phospho-D-glycerate <=> ADP + 3-Phospho-D-glyceroyl phosphate (R01512, EC 2.7.2.3). Catalysed by phosphoglycerate kinase: Desdi_3370.
Step 8: 3-Phospho-D-glycerate <=> 2-Phospho-D-glycerate. 2-Phospho-D-glycerate <=> 3-Phospho-D-glycerate (R01518, EC 5.4.2.12). Catalysed by 2,3-bisphosphoglycerate-independent phosphoglycerate mutase: Desdi_0182, Desdi_3368.
Step 9: 2-Phospho-D-glycerate <=> Phosphoenolpyruvate. 2-Phospho-D-glycerate <=> Phosphoenolpyruvate + H2O (R00658, EC 4.2.1.11). Catalysed by enolase 1/2/3: Desdi_3367.
Step 10: Phosphoenolpyruvate <=> Pyruvate. ATP + Pyruvate <=> ADP + Phosphoenolpyruvate (R00200, EC 2.7.1.40). Catalysed by pyruvate kinase: Desdi_1884.

## Lysine biosynthesis, DAP aminotransferase pathway, aspartate => lysine (module M00527, complete in this genome)
Step 1: L-Aspartate <=> 4-Phospho-L-aspartate. ATP + L-Aspartate <=> ADP + 4-Phospho-L-aspartate (R00480, EC 2.7.2.4). Catalysed by aspartate kinase: Desdi_2246, Desdi_2562.
Step 2: 4-Phospho-L-aspartate <=> L-Aspartate 4-semialdehyde. L-Aspartate 4-semialdehyde + Orthophosphate + NADP+ <=> 4-Phospho-L-aspartate + NADPH + H+ (R02291, EC 1.2.1.11). Catalysed by aspartate-semialdehyde dehydrogenase: Desdi_2563.
Step 3: L-Aspartate 4-semialdehyde <=> (2S,4S)-4-Hydroxy-2,3,4,5-tetrahydrodipicolinate. L-Aspartate 4-semialdehyde + Pyruvate <=> (2S,4S)-4-Hydroxy-2,3,4,5-tetrahydrodipicolinate + H2O (R10147, EC 4.3.3.7). Catalysed by 4-hydroxy-tetrahydrodipicolinate synthase: Desdi_2561.
Step 4: (2S,4S)-4-Hydroxy-2,3,4,5-tetrahydrodipicolinate <=> 2,3,4,5-Tetrahydrodipicolinate. 2,3,4,5-Tetrahydrodipicolinate + NAD+ + H2O <=> (2S,4S)-4-Hydroxy-2,3,4,5-tetrahydrodipicolinate + NADH + H+ (R04198, EC 1.17.1.8). Catalysed by 4-hydroxy-tetrahydrodipicolinate reductase: Desdi_2566. Alternatively: 2,3,4,5-Tetrahydrodipicolinate + NADP+ + H2O <=> (2S,4S)-4-Hydroxy-2,3,4,5-tetrahydrodipicolinate + NADPH + H+ (R04199, EC 1.17.1.8). Catalysed by 4-hydroxy-tetrahydrodipicolinate reductase: Desdi_2566.
Step 5: 2,3,4,5-Tetrahydrodipicolinate <=> LL-2,6-Diaminoheptanedioate. LL-2,6-Diaminoheptanedioate + 2-Oxoglutarate <=> 2,3,4,5-Tetrahydrodipicolinate + L-Glutamate + H2O (R07613, EC 2.6.1.83). Catalysed by LL-diaminopimelate aminotransferase: Desdi_2167, Desdi_3300.
Step 6: LL-2,6-Diaminoheptanedioate <=> meso-2,6-Diaminoheptanedioate (R02735, EC 5.1.1.7). Catalysed by diaminopimelate epimerase: Desdi_2755.
Step 7: meso-2,6-Diaminoheptanedioate <=> L-Lysine. meso-2,6-Diaminoheptanedioate <=> L-Lysine + CO2 (R00451, EC 4.1.1.20). Catalysed by diaminopimelate decarboxylase: Desdi_3477.

## Gluconeogenesis, oxaloacetate => fructose-6P (module M00003, complete in this genome)
Step 1: Oxaloacetate <=> Phosphoenolpyruvate. ATP + Oxaloacetate <=> ADP + Phosphoenolpyruvate + CO2 (R00341, EC 4.1.1.49). Catalysed by phosphoenolpyruvate carboxykinase (ATP): Desdi_0913.
Step 2: Phosphoenolpyruvate <=> 2-Phospho-D-glycerate. Reaction R00658 (Desdi_3367), as in step 9 of module M00001.
Step 3: 2-Phospho-D-glycerate <=> 3-Phospho-D-glycerate. Reaction R01518 (Desdi_0182, Desdi_3368), as in step 8 of module M00001.
Step 4: 3-Phospho-D-glycerate <=> 3-Phospho-D-glyceroyl phosphate. Reaction R01512 (Desdi_3370), as in step 7 of module M00001.
Step 5: 3-Phospho-D-glyceroyl phosphate <=> D-Glyceraldehyde 3-phosphate. Reaction R01061 (Desdi_1885, Desdi_1905), as in step 6 of module M00001.
Step 6: D-Glyceraldehyde 3-phosphate <=> Glycerone phosphate. Reaction R01015 (Desdi_3369), as in step 5 of module M00001.
Step 7: Glycerone phosphate + D-Glyceraldehyde 3-phosphate <=> D-Fructose 1,6-bisphosphate. Reaction R01068 (Desdi_3462, Desdi_3051), as in step 4 of module M00001.
Step 8: D-Fructose 1,6-bisphosphate <=> D-Fructose 6-phosphate. D-Fructose 1,6-bisphosphate + H2O <=> D-Fructose 6-phosphate + Orthophosphate (R00762, EC 3.1.3.11). Catalysed by fructose-1,6-bisphosphatase II: Desdi_3460.

## Reductive acetyl-CoA pathway (Wood-Ljungdahl pathway) (module M00377, complete in this genome)
Step 1: CO2 <=> CO. CO + H2O + 2 Oxidized ferredoxin <=> CO2 + 2 Reduced ferredoxin + 2 H+ (R07157, EC 1.2.7.4). Catalysed by anaerobic carbon-monoxide dehydrogenase iron sulfur subunit: Desdi_0654; anaerobic carbon-monoxide dehydrogenase catalytic subunit: Desdi_0655, Desdi_0934, Desdi_1922.
Step 2: From the substrate of step 1: CO2 <=> Formate. Formate + NADP+ <=> CO2 + NADPH + H+ (R00134, EC 1.17.1.10). Catalysed by formate dehydrogenase (NADP+) alpha subunit: Desdi_1184.
Step 3: Formate + Tetrahydrofolate <=> 10-Formyltetrahydrofolate. Tetrahydrofolate + Formate + ATP <=> ADP + Orthophosphate + 10-Formyltetrahydrofolate (R00943, EC 6.3.4.3). Catalysed by formate--tetrahydrofolate ligase: Desdi_0081.
Step 4: 10-Formyltetrahydrofolate <=> 5,10-Methenyltetrahydrofolate. 5,10-Methenyltetrahydrofolate + H2O <=> 10-Formyltetrahydrofolate + H+ (R01655, EC 3.5.4.9). Catalysed by methylenetetrahydrofolate dehydrogenase (NADP+) / methenyltetrahydrofolate cyclohydrolase: Desdi_2424; methenyltetrahydrofolate cyclohydrolase: Desdi_2423.
Step 5: 5,10-Methenyltetrahydrofolate <=> 5,10-Methylenetetrahydrofolate. 5,10-Methylenetetrahydrofolate + NADP+ <=> 5,10-Methenyltetrahydrofolate + NADPH (R01220, EC 1.5.1.5). Catalysed by methylenetetrahydrofolate dehydrogenase (NADP+) / methenyltetrahydrofolate cyclohydrolase: Desdi_2424.
Step 6: 5,10-Methylenetetrahydrofolate <=> 5-Methyltetrahydrofolate. 5-Methyltetrahydrofolate + NAD+ <=> 5,10-Methylenetetrahydrofolate + NADH + H+ (R07168, EC 1.5.1.54). Catalysed by methylenetetrahydrofolate reductase (NADH): Desdi_0043.
Step 7: CO + 5-Methyltetrahydrofolate => Tetrahydrofolate + Acetyl-CoA. 5-Methyltetrahydrofolate + Co(I) corrinoid protein + H+ <=> Methyl-Co(III) corrinoid protein + Tetrahydrofolate (R02289, EC 2.1.1.258). Catalysed by 5-methyltetrahydrofolate corrinoid/iron sulfur protein methyltransferase: Desdi_1916, Desdi_2542, Desdi_2551, Desdi_3330. Then: Acetyl-CoA + Co(I) corrinoid protein + H+ <=> CO + Methyl-Co(III) corrinoid protein + CoA (R08433, EC 2.3.1.169). Catalysed by acetyl-CoA synthase: Desdi_1921. Alternatively: Tetrahydrofolate + Acetyl-CoA <=> 5-Methyltetrahydrofolate + CoA + CO (R10243, EC 2.1.1.258, 2.3.1.169). Catalysed by acetyl-CoA decarbonylase/synthase, CODH/ACS complex subunit delta: Desdi_1917; acetyl-CoA decarbonylase/synthase, CODH/ACS complex subunit gamma: Desdi_1920; acetyl-CoA synthase: Desdi_1921; 5-methyltetrahydrofolate corrinoid/iron sulfur protein methyltransferase: Desdi_1916, Desdi_2542, Desdi_2551, Desdi_3330.

## Citrate cycle, first carbon oxidation, oxaloacetate => 2-oxoglutarate (module M00010, complete in this genome)
Step 1: Oxaloacetate + Acetyl-CoA <=> Citrate. Citrate + CoA <=> Acetyl-CoA + H2O + Oxaloacetate (R00351, EC 2.3.3.1, 2.3.3.5). Catalysed by citrate synthase: Desdi_0666.
Step 2: Citrate <=> Isocitrate. Citrate <=> cis-Aconitate + H2O (R01325, EC 4.2.1.3). Catalysed by aconitate hydratase: Desdi_0912. Then: Isocitrate <=> cis-Aconitate + H2O (R01900, EC 4.2.1.3). Catalysed by aconitate hydratase: Desdi_0912. Alternatively: Citrate <=> Isocitrate (R01324, EC 4.2.1.3). Catalysed by aconitate hydratase: Desdi_0912.
Step 3: Isocitrate <=> 2-Oxoglutarate. Isocitrate + NADP+ <=> Oxalosuccinate + NADPH + H+ (R01899, EC 1.1.1.42). Catalysed by isocitrate dehydrogenase: Desdi_1264. Then: Oxalosuccinate <=> 2-Oxoglutarate + CO2 (R00268, EC 1.1.1.42). Catalysed by isocitrate dehydrogenase: Desdi_1264. Alternatively: Isocitrate + NADP+ <=> 2-Oxoglutarate + CO2 + NADPH + H+ (R00267, EC 1.1.1.42). Catalysed by isocitrate dehydrogenase: Desdi_1264.

## UDP-MurNAc biosynthesis, Fru-6P => UDP-MurNAc (module M00995, complete in this genome)
Step 1: D-Fructose 6-phosphate <=> D-Glucosamine 6-phosphate. L-Glutamine + D-Fructose 6-phosphate <=> L-Glutamate + D-Glucosamine 6-phosphate (R00768, EC 2.6.1.16). Catalysed by glutamine---fructose-6-phosphate transaminase (isomerizing): Desdi_0623.
Step 2: D-Glucosamine 6-phosphate <=> alpha-D-Glucosamine 1-phosphate. alpha-D-Glucosamine 1-phosphate <=> D-Glucosamine 6-phosphate (R02060, EC 5.4.2.10). Catalysed by phosphoglucosamine mutase: Desdi_0622.
Step 3: alpha-D-Glucosamine 1-phosphate <=> N-Acetyl-alpha-D-glucosamine 1-phosphate. Acetyl-CoA + alpha-D-Glucosamine 1-phosphate <=> CoA + N-Acetyl-alpha-D-glucosamine 1-phosphate (R05332, EC 2.3.1.157). Catalysed by bifunctional UDP-N-acetylglucosamine pyrophosphorylase / glucosamine-1-phosphate N-acetyltransferase: Desdi_0055.
Step 4: N-Acetyl-alpha-D-glucosamine 1-phosphate <=> UDP-N-acetyl-alpha-D-glucosamine. UTP + N-Acetyl-alpha-D-glucosamine 1-phosphate <=> Diphosphate + UDP-N-acetyl-alpha-D-glucosamine (R00416, EC 2.7.7.23). Catalysed by bifunctional UDP-N-acetylglucosamine pyrophosphorylase / glucosamine-1-phosphate N-acetyltransferase: Desdi_0055.
Step 5: UDP-N-acetyl-alpha-D-glucosamine <=> UDP-N-acetyl-3-(1-carboxyvinyl)-D-glucosamine. Phosphoenolpyruvate + UDP-N-acetyl-alpha-D-glucosamine <=> UDP-N-acetyl-3-(1-carboxyvinyl)-D-glucosamine + Orthophosphate (R00660, EC 2.5.1.7). Catalysed by UDP-N-acetylglucosamine 1-carboxyvinyltransferase: Desdi_2803, Desdi_3435.
Step 6: UDP-N-acetyl-3-(1-carboxyvinyl)-D-glucosamine <=> UDP-N-acetylmuramate. UDP-N-acetylmuramate + NAD+ <=> UDP-N-acetyl-3-(1-carboxyvinyl)-D-glucosamine + NADH + H+ (R03191, EC 1.3.1.98). Catalysed by UDP-N-acetylmuramate dehydrogenase: Desdi_2804. Alternatively: UDP-N-acetylmuramate + NADP+ <=> UDP-N-acetyl-3-(1-carboxyvinyl)-D-glucosamine + NADPH + H+ (R03192, EC 1.3.1.98). Catalysed by UDP-N-acetylmuramate dehydrogenase: Desdi_2804.

## Threonine biosynthesis, aspartate => homoserine => threonine (module M00018, complete in this genome)
Step 1: L-Aspartate <=> 4-Phospho-L-aspartate. Reaction R00480 (Desdi_2246, Desdi_2562), as in step 1 of module M00527.
Step 2: 4-Phospho-L-aspartate <=> L-Aspartate 4-semialdehyde. Reaction R02291 (Desdi_2563), as in step 2 of module M00527.
Step 3: L-Aspartate 4-semialdehyde <=> L-Homoserine. L-Homoserine + NAD+ <=> L-Aspartate 4-semialdehyde + NADH + H+ (R01773, EC 1.1.1.3). Catalysed by homoserine dehydrogenase: Desdi_1610. Alternatively: L-Homoserine + NADP+ <=> L-Aspartate 4-semialdehyde + NADPH + H+ (R01775, EC 1.1.1.3). Catalysed by homoserine dehydrogenase: Desdi_1610.
Step 4: L-Homoserine <=> O-Phospho-L-homoserine. ATP + L-Homoserine <=> ADP + O-Phospho-L-homoserine (R01771, EC 2.7.1.39). Catalysed by homoserine kinase: Desdi_1609.
Step 5: O-Phospho-L-homoserine <=> L-Threonine. O-Phospho-L-homoserine + H2O <=> L-Threonine + Orthophosphate (R01466, EC 4.2.3.1). Catalysed by threonine synthase: Desdi_2128.

## Ornithine biosynthesis, glutamate => ornithine (module M00028, complete in this genome)
Step 1: L-Glutamate <=> N-Acetyl-L-glutamate. Acetyl-CoA + L-Glutamate <=> CoA + N-Acetyl-L-glutamate (R00259, EC 2.3.1.1). Catalysed by amino-acid N-acetyltransferase: Desdi_2161; glutamate N-acetyltransferase / amino-acid N-acetyltransferase: Desdi_0563.
Step 2: N-Acetyl-L-glutamate <=> N-Acetyl-L-glutamate 5-phosphate. ATP + N-Acetyl-L-glutamate <=> ADP + N-Acetyl-L-glutamate 5-phosphate (R02649, EC 2.7.2.8). Catalysed by acetylglutamate kinase: Desdi_0564.
Step 3: N-Acetyl-L-glutamate 5-phosphate <=> N-Acetyl-L-glutamate 5-semialdehyde. N-Acetyl-L-glutamate 5-semialdehyde + Orthophosphate + NADP+ <=> N-Acetyl-L-glutamate 5-phosphate + NADPH + H+ (R03443, EC 1.2.1.38). Catalysed by N-acetyl-gamma-glutamyl-phosphate reductase: Desdi_0562.
Step 4: N-Acetyl-L-glutamate 5-semialdehyde <=> N-Acetylornithine. N-Acetylornithine + 2-Oxoglutarate <=> N-Acetyl-L-glutamate 5-semialdehyde + L-Glutamate (R02283, EC 2.6.1.11). Catalysed by acetylornithine/N-succinyldiaminopimelate aminotransferase: Desdi_0565.
Step 5: N-Acetylornithine <=> L-Ornithine. N-Acetylornithine + L-Glutamate <=> L-Ornithine + N-Acetyl-L-glutamate (R02282, EC 2.3.1.35). Catalysed by glutamate N-acetyltransferase / amino-acid N-acetyltransferase: Desdi_0563.

## Guanine ribonucleotide biosynthesis, IMP => GDP,GTP (module M00050, complete in this genome)
Step 1: IMP <=> Xanthosine 5'-phosphate. IMP + NAD+ + H2O <=> Xanthosine 5'-phosphate + NADH + H+ (R01130, EC 1.1.1.205). Catalysed by IMP dehydrogenase: Desdi_2218.
Step 2: Xanthosine 5'-phosphate <=> GMP. ATP + Xanthosine 5'-phosphate + Ammonia <=> AMP + Diphosphate + GMP (R01230, EC 6.3.5.2). Catalysed by GMP synthase (glutamine-hydrolysing): Desdi_1196, Desdi_3345. Alternatively: ATP + Xanthosine 5'-phosphate + L-Glutamine + H2O <=> AMP + Diphosphate + GMP + L-Glutamate (R01231, EC 6.3.5.2). Catalysed by GMP synthase (glutamine-hydrolysing): Desdi_1196, Desdi_3345.
Step 3: GMP <=> GDP. ATP + GMP <=> ADP + GDP (R00332, EC 2.7.4.8). Catalysed by guanylate kinase: Desdi_2748.
Step 4: GDP <=> GTP. ATP + GDP <=> ADP + GTP (R00330, EC 2.7.4.6). Catalysed by nucleoside-diphosphate kinase: Desdi_0078.

## Pyrimidine ribonucleotide biosynthesis, UMP => UDP/UTP,CDP/CTP (module M00052, complete in this genome)
Step 1: UMP <=> UDP. ATP + UMP <=> ADP + UDP (R00158, EC 2.7.4.22). Catalysed by uridylate kinase: Desdi_2595.
Step 2: UDP <=> UTP. ATP + UDP <=> ADP + UTP (R00156, EC 2.7.4.6). Catalysed by nucleoside-diphosphate kinase: Desdi_0078.
Step 3: UTP <=> CTP. ATP + UTP + Ammonia <=> ADP + Orthophosphate + CTP (R00571, EC 6.3.4.2). Catalysed by CTP synthase: Desdi_3467. Alternatively: ATP + UTP + L-Glutamine + H2O <=> ADP + Orthophosphate + CTP + L-Glutamate (R00573, EC 6.3.4.2). Catalysed by CTP synthase: Desdi_3467.
Step 4: CTP <=> CDP. ATP + CDP <=> ADP + CTP (R00570, EC 2.7.4.6). Catalysed by nucleoside-diphosphate kinase: Desdi_0078.

## NAD biosynthesis, aspartate => quinolinate => NAD (module M00115, complete in this genome)
Step 1: L-Aspartate <=> Iminoaspartate. L-Aspartate + Oxygen <=> Iminoaspartate + Hydrogen peroxide (R00481, EC 1.4.3.16). Catalysed by L-aspartate oxidase: Desdi_0089.
Step 2: Iminoaspartate <=> Quinolinate. Quinolinate + 2 H2O + Orthophosphate <=> Iminoaspartate + Glycerone phosphate (R04292, EC 2.5.1.72). Catalysed by quinolinate synthase: Desdi_0672.
Step 3: Quinolinate <=> Nicotinate D-ribonucleotide. Nicotinate D-ribonucleotide + Diphosphate + CO2 <=> Quinolinate + 5-Phospho-alpha-D-ribose 1-diphosphate (R03348, EC 2.4.2.19). Catalysed by nicotinate-nucleotide pyrophosphorylase (carboxylating): Desdi_0090.
Step 4: Nicotinate D-ribonucleotide <=> Deamino-NAD+. ATP + Nicotinate D-ribonucleotide <=> Diphosphate + Deamino-NAD+ (R03005, EC 2.7.7.18). Catalysed by nicotinate-nucleotide adenylyltransferase: Desdi_3029.
Step 5: Deamino-NAD+ <=> NAD+. ATP + Deamino-NAD+ + Ammonia <=> AMP + Diphosphate + NAD+ (R00189, EC 6.3.1.5). Catalysed by NAD+ synthase: Desdi_0584.

## Pantothenate biosynthesis, valine/L-aspartate => pantothenate (module M00119, complete in this genome)
Step 1: L-Valine <=> 3-Methyl-2-oxobutanoic acid. Reaction R01214 (Desdi_1612), as in step 5 of module M00019.
